One subsystem of SRR9220107.asm1 (Gibbons-Lab/2021_microbiome_course_data), a genome-scale metabolic model of an organism or community that the file does not name: 7 reactions and 9 genes.
The model file names no subsystems; reactions are grouped by the subsystem or pathway that their identifiers have in BiGG, VMH, KEGG or MetaCyc, so a group may be only a fragment of its pathway.

1. Iron transport from ferric dicitrate via ABC system  periplasm
   ATP [cytosol] + Fe(III)dicitrate [periplasm] + H2O [cytosol] -> ADP [cytosol] + Fe(III)dicitrate [cytosol] + H+ [cytosol] + Phosphate [cytosol]
   Genes: k141_24_18 or (k141_18_33 and k141_18_34)

2. Ferric dicitrate chelation
   2 Citrate + Iron (Fe3+) <-> Fe(III)dicitrate  (cytosol)
   Genes: none (spontaneous)

3. Ferric dicitrate reductase  fmn
   2 Fe(III)dicitrate + Reduced FMN -> 4 Citrate + 2 Fe2+ + FMN C17H19N4O9P + 2 H+  (cytosol)
   Genes: k141_5_26

4. Ferrypioverdine  Pputida specific  Ton dependent transport
   Ferrypyoverdine P putida KT2440 specific [extracellular space] + H+ [periplasm] -> Ferrypyoverdine P putida KT2440 specific [periplasm] + H+ [cytosol]
   Genes: k141_115_18 and k141_115_19 and k141_200_42

5. Ferrypyoverdine  dissociation reduction  Pputida specific
   2 Ferrypyoverdine P putida KT2440 specific + Reduced pyrroloquinoline-quinone <-> 2 Fe2+ + 2 H+ + Pyrroloquinoline-quinone + 2 Pyoverdine P putida specific  (periplasm)

6. Pyoverdine export system
   ATP [cytosol] + H2O [cytosol] + Pyoverdine P putida specific [periplasm] -> ADP [cytosol] + H+ [cytosol] + Phosphate [cytosol] + Pyoverdine P putida specific [extracellular space]
   Genes: k141_243_22 and k141_249_37

7. Ferripyoverdine complex formation  P putida KT2440 specific
   Iron (Fe3+) + Pyoverdine P putida specific <-> Ferrypyoverdine P putida KT2440 specific  (extracellular space)
   Genes: none (spontaneous)

Genes: k141_24_18, k141_18_33, k141_18_34, k141_5_26, k141_115_18, k141_115_19, k141_200_42, k141_243_22, k141_249_37

Subsystem: Iron uptake and metabolism